Nucleotide interconversion in Escherichia coli P0299483 2
Subsystem of AGORA2 Escherichia coli P0299483 2, a genome-scale metabolic model of Escherichia coli P0299483 2, version 2.01. It holds 77 reactions and 48 genes.

reaction | equation | compartment | EC | gene rule | PMID
23PDE2: 2,3-Cyclic UMP 3-nucleotidohydrolase | 2,3-cyclic UMP(1-) + Water => 3-UMP(2-) + proton | cytosol | 3.1.4.16 | ECP02994832_RS22285 | -
23PDE4: 2,3-Cyclic CMP 3-nucleotidohydrolase | 2,3-Cyclic CMP + Water => 3-cmp + proton | cytosol | 3.1.4.16 | ECP02994832_RS22285 | -
23PDE7: 2,3-Cyclic AMP 3-nucleotidohydrolase | 2,3-Cyclic AMP + Water => 3-AMP(2-) + proton | cytosol | 3.1.4.16 | ECP02994832_RS22285 | -
23PDE9: 2,3-Cyclic GMP 3-nucleotidohydrolase | 2,3-Cyclic GMP + Water => 3-GMP + proton | cytosol | 3.1.4.16 | ECP02994832_RS22285 | -
ADK1: Adenylate Kinase | AMP + ATP <=> 2 ADP | cytosol | 2.7.4.3 | 1125649.3.934_17.peg | -
ADK2: adenylate kinase (Inorganic triphosphate) | AMP + triphosphate(5-) <=> ADP + Diphosphate | cytosol | 2.7.4.3 | ECP02994832_RS19020 | -
ADK3: Adentylate Kinase (GTP) | AMP + GTP <=> ADP + GDP | cytosol | 2.7.4.10, 2.7.4.4 | 1125649.3.934_17.peg | -
ADNCYC: Adenylate Cyclase | ATP => 3,5-cyclic AMP(1-) + Diphosphate | cytosol | 4.6.1.1 | (ECP02994832_RS02195 or ECP02994832_RS05660) or (ECP02994832_RS05660 or ECP02994832_RS02195) | -
ADPRDP: ADPribose Diphosphatase | ADPribose + Water => AMP + 2 proton + alpha-D-Ribose 5-phosphate | cytosol | 3.6.1.13 | ECP02994832_RS05750 | -
AMPN: AMP nucleosidase | AMP + Water => Adenine + alpha-D-Ribose 5-phosphate | cytosol | 3.2.2.4 | ECP02994832_RS11670 | -
ADD: adenine deaminase | Adenine + Water + proton => Hypoxanthine + Ammonium | cytosol | 3.5.4.2 | ECP02994832_RS02875 | -
HXAND: hypoxanthine dehydrogenase | Water + Hypoxanthine + Nicotinamide adenine dinucleotide => proton + Nicotinamide adenine dinucleotide - reduced + Xanthine | cytosol | 1.17.1.4 | ECP02994832_RS19995 or ECP02994832_RS06670 or ECP02994832_RS06665 or ECP02994832_RS06660 | -
PUNP7: Purine-Nucleoside Phosphorylase (Xanthosine) | hydrogenphosphate + xanthosine <=> alpha-D-Ribose 1-phosphate + Xanthine | cytosol | 2.4.2.-, 2.4.2.1 | ECP02994832_RS21530 or ECP02994832_RS09045 | -
PUNP1: Purine-Nucleoside Phosphorylase (Adenosine) | Adenosine + hydrogenphosphate <=> Adenine + alpha-D-Ribose 1-phosphate | cytosol | 2.4.2.1 | ECP02994832_RS21530 or ECP02994832_RS09045 | -
AP4AH: Ap4A hydrolase | P(1),P(4)-bis(5-adenosyl) tetraphosphate(4-) + Water => 2 ADP + 2 proton | cytosol | 3.6.1.41 | ECP02994832_RS21215 | -
BPNT: 3, 5-Bisphosphate Nucleotidase | Water + adenosine 3,5-bismonophosphate(4-) => AMP + hydrogenphosphate | cytosol | 3.1.3.7, 3.1.3.97 | ECP02994832_RS22280 | -
CYTDK1: ATPcytidine 5-Phosphotransferase | ATP + Cytidine => ADP + CMP + proton | cytosol | 2.7.1.213, 2.7.1.48 | ECP02994832_RS11305 | -
CYTDK2: cytidine kinase (GTP) | Cytidine + GTP => CMP + GDP + proton | cytosol | 2.7.1.213, 2.7.1.48 | ECP02994832_RS11305 | -
CYTK1: Cytidylate Kinase (CMP) | ATP + CMP <=> ADP + CDP | cytosol | 2.7.4.14, 2.7.4.25 | ECP02994832_RS16700 | -
ADK5: adenylate kinase (CTP) | AMP + CTP <=> ADP + CDP | cytosol | - | 1125649.3.934_17.peg | -
NDPK3: Nucleoside-Diphosphate Kinase (ATP:CDP) | ATP + CDP <=> ADP + CTP | cytosol | 2.7.4.6 | ECP02994832_RS08525 | -
DCTPD2: dCTP deaminase | CTP + Water + proton => Ammonium + UTP | cytosol | 3.5.4.13 | ECP02994832_RS11310 | -
CTPS1: CTP Synthase (NH3) | ATP + Ammonium + UTP => ADP + CTP + 2 proton + hydrogenphosphate | cytosol | 6.3.4.2 | ECP02994832_RS07120 | -
RNTR3: ribonucleoside-triphosphate reductase (CTP) | CTP + Reduced thioredoxin => dCTP + Water + Oxidized thioredoxin | cytosol | 1.17.4.2 | ECP02994832_RS22170 | -
ADK8: adenylate kinase (dCTP) | AMP + dCTP <=> ADP + dCDP | cytosol | - | 1125649.3.934_17.peg | -
CYTK2: Cytidylate Kinase (dCMP) | ATP + dCMP <=> ADP + dCDP | cytosol | 2.7.4.13, 2.7.4.14, 2.7.4.25 | ECP02994832_RS16700 | -
NDPK7: Nucleoside-Diphosphate Kinase (ATP:dCDP) | ATP + dCDP <=> ADP + dCTP | cytosol | 2.7.4.6 | ECP02994832_RS08525 | -
DCTPD: dCTP deaminase | dCTP + Water + proton => dUTP + Ammonium | cytosol | 3.5.4.13 | ECP02994832_RS11310 | -
ADK11: adenylate kinase (dUTP) | AMP + dUTP <=> ADP + dUDP | cytosol | - | 1125649.3.934_17.peg | -
NDPK6: Nucleoside-Diphosphate Kinase (ATP:dUDP) | ATP + dUDP <=> ADP + dUTP | cytosol | 2.7.4.6 | ECP02994832_RS08525 | -
CYTDK4: UTPcytidine 5-phosphotransferase | Cytidine + UTP => CMP + proton + UDP | cytosol | 2.7.1.48 | ECP02994832_RS11305 | -
NDPK2: Nucleoside-Diphosphate Kinase (ATP:UDP) | ATP + UDP <=> ADP + UTP | cytosol | 2.7.4.6 | 1125649.3.3173_16.peg | -
RNTR4: ribonucleoside-triphosphate reductase (UTP) | Reduced thioredoxin + UTP => dUTP + Water + Oxidized thioredoxin | cytosol | 1.17.4.2 | ECP02994832_RS22170 | -
UTPATPT: Uridine triphosphate:AMP phosphotransferase | AMP + UTP <=> ADP + UDP | cytosol | 2.7.4.10 | 1125649.3.934_17.peg | -
RNDR3: Ribonucleoside-Diphosphate Reductase (CDP) | CDP + Reduced thioredoxin => dCDP + Water + Oxidized thioredoxin | cytosol | 1.17.4.1 | ECP02994832_RS10370 or (ECP02994832_RS07680 and ECP02994832_RS07675 and ECP02994832_RS07670) or ECP02994832_RS10375 | -
DGK1: Deoxyguanylate Kinase (dGMP:ATP) | ATP + dGMP <=> ADP + dGDP | cytosol | 2.7.4.12, 2.7.4.13, 2.7.4.8 | ECP02994832_RS02980 or ECP02994832_RS00825 | -
ADK9: adenylate kinase (dGTP) | AMP + dGTP <=> ADP + dGDP | cytosol | - | 1125649.3.934_17.peg | -
NDPK5: Nucleoside-Diphosphate Kinase (ATP:dGDP) | ATP + dGDP <=> ADP + dGTP | cytosol | 2.7.4.6 | ECP02994832_RS08525 | -
DURIK1: Deoxyuridine Kinase (ATP:Deoxyuridine) | ATP + Deoxyuridine => ADP + dUMP + proton | cytosol | 2.7.1.145, 2.7.1.21 | ECP02994832_RS15145 | -
TMDS: Thymidylate Synthase | dUMP + 5,10-Methylenetetrahydrofolate => 7,8-Dihydrofolate + dTMP | cytosol | 2.1.1.45 | 1125649.3.3519_20.peg | -
DTMPK: DTMP Kinase | ATP + dTMP => ADP + dTDP | cytosol | 2.7.4.12, 2.7.4.13, 2.7.4.9 | ECP02994832_RS15830 | -
ADK10: adenylate kinase (dTTP) | AMP + dTTP <=> ADP + dTDP | cytosol | - | 1125649.3.934_17.peg | -
NDPK4: Nucleoside-Diphosphate Kinase (ATP:dTDP) | ATP + dTDP <=> ADP + dTTP | cytosol | 2.7.4.6 | ECP02994832_RS08525 | -
DURIPP: Deoxyuridine Phosphorylase | Deoxyuridine + hydrogenphosphate <=> 2-Deoxy-D-ribose 1-phosphate + uracil | cytosol | 2.4.2.1, 2.4.2.2, 2.4.2.3, 2.4.2.4 | ECP02994832_RS21530 | -
GTPDPDP: guanosine-5-triphosphate,3-diphosphate diphosphatase | Guanosine 3-diphosphate 5-triphosphate + Water => proton + hydrogenphosphate + Guanosine 3,5-bis(diphosphate) | cytosol | 3.6.1.40 | ECP02994832_RS02335 | -
PPGPPDP: guanosine-3,5-bis(diphosphate) 3-diphosphatase | Water + Guanosine 3,5-bis(diphosphate) => GDP + Diphosphate | cytosol | 3.1.7.2 | ECP02994832_RS02970 or ECP02994832_RS07100 | -
INSH: Inosine hydrolase | Water + Inosine => Hypoxanthine + D-ribose | cytosol | 3.2.2.8 | ECP02994832_RS21315 or ECP02994832_RS10700 | -
NDPK1: Nucleoside-Diphosphate Kinase (ATP:GDP) | ATP + GDP <=> ADP + GTP | cytosol | 2.7.4.6 | ECP02994832_RS08525 | -
NTD6: 5-Nucleotidase (dAMP) | dAMP(2-) + Water => 2-deoxyadenosine + hydrogenphosphate | cytosol | 3.1.3.5, 3.1.3.89 | ECP02994832_RS18990 | -
DADA: Deoxyadenosine Deaminase | 2-deoxyadenosine + Water + proton => Deoxyinosine + Ammonium | cytosol | 3.5.4.4 | ECP02994832_RS13585 | -
NTD7: 5-Nucleotidase (AMP) | AMP + Water => Adenosine + hydrogenphosphate | cytosol | 3.1.3.5 | ECP02994832_RS18990 | -
NTD8: 5-Nucleotidase (dGMP) | dGMP + Water => Deoxyguanosine + hydrogenphosphate | cytosol | 3.1.3.5, 3.1.3.89 | ECP02994832_RS18990 | -
RNDR1: Ribonucleoside-Diphosphate Reductase (ADP) | ADP + Reduced thioredoxin => dADP + Water + Oxidized thioredoxin | cytosol | 1.17.4.1 | ECP02994832_RS10370 or (ECP02994832_RS07675 and ECP02994832_RS07680 and ECP02994832_RS07670) or ECP02994832_RS10375 | -
ADK7: adenylate kinase (dATP) | AMP + dATP <=> ADP + dADP | cytosol | - | 1125649.3.934_17.peg | -
GK2: guanylate kinase (GMPdATP) | dATP + GMP <=> dADP + GDP | cytosol | 2.7.4.8 | ECP02994832_RS02980 or ECP02994832_RS00825 | -
NDPK8: Nucleoside-Diphosphate Kinase (ATP:dADP) | ATP + dADP <=> ADP + dATP | cytosol | 2.7.4.6 | ECP02994832_RS08525 | -
r0345: ATP:AMP Phosphotransferase Ec:2.7.4.11 | ATP + dAMP(2-) <=> ADP + dADP | cytosol | 2.7.4.11 | ECP02994832_RS19020 | -
RNDR2: Ribonucleoside-Diphosphate Reductase (GDP) | GDP + Reduced thioredoxin => dGDP + Water + Oxidized thioredoxin | cytosol | 1.17.4.1 | ECP02994832_RS10370 or (ECP02994832_RS07670 and ECP02994832_RS07680 and ECP02994832_RS07675) or ECP02994832_RS10375 | -
RNDR4: Ribonucleoside-Diphosphate Reductase (UDP) | Reduced thioredoxin + UDP => dUDP + Water + Oxidized thioredoxin | cytosol | 1.17.4.1 | ECP02994832_RS10370 or (ECP02994832_RS07670 and ECP02994832_RS07675 and ECP02994832_RS07680) or ECP02994832_RS10375 | -
RNTR1: ribonucleoside-triphosphate reductase (ATP) | ATP + Reduced thioredoxin => dATP + Water + Oxidized thioredoxin | cytosol | 1.17.4.2 | ECP02994832_RS22170 | -
RNTR2: ribonucleoside-triphosphate reductase (GTP) | GTP + Reduced thioredoxin => dGTP + Water + Oxidized thioredoxin | cytosol | 1.17.4.2 | ECP02994832_RS22170 | -
SADT: Sulfate Adenylyltransferase | ATP + proton + sulfate => 5-adenylyl sulfate(2-) + Diphosphate | cytosol | 2.7.7.4 | 1125649.3.3433_9.peg or 1125649.3.3434_10.peg | -
ADSK: Adenylyl-Sulfate Kinase | 5-adenylyl sulfate(2-) + ATP => ADP + proton + Phosphoadenosine phosphosulfate | cytosol | 2.7.1.25 | 1125649.3.3432.peg | -
TMDK1: Thymidine Kinase (ATP:Thymidine) | ATP + Thymidine => ADP + dTMP + proton | cytosol | 2.7.1.145, 2.7.1.21 | ECP02994832_RS15145 | -
UMPK: UMP Kinase | ATP + UMP <=> ADP + UDP | cytosol | 2.7.4.14, 2.7.4.22, 2.7.4.4 | - | -
ADSS: Adenylosuccinate Synthase | L-aspartate + GTP + IMP => N6-(1,2-Dicarboxyethyl)-AMP + GDP + 2 proton + hydrogenphosphate | cytosol | 6.3.4.4 | 1125649.3.4880.peg | -
CYTDK3: ITPcytidine 5-phosphotransferase | Cytidine + ITP(3-) => CMP + proton + IDP(3-) | cytosol | 2.7.4.14 | ECP02994832_RS16700 | -
NDPK9: Nucleoside-Diphosphate Kinase (ATP:IDP) | ATP + IDP(3-) <=> ADP + ITP(3-) | cytosol | 2.7.4.6 | ECP02994832_RS08525 | -
GK1: Guanylate Kinase (GMP:ATP) | ATP + GMP <=> ADP + GDP | cytosol | 2.7.4.8 | ECP02994832_RS02980 or ECP02994832_RS00825 | -
GMPR: GMP Reductase | GMP + 2 proton + Nicotinamide adenine dinucleotide phosphate - reduced => IMP + Nicotinamide adenine dinucleotide phosphate + Ammonium | cytosol | 1.7.1.7 | 1125649.3.527.peg | -
IMPD: IMP Dehydrogenase | Water + IMP + Nicotinamide adenine dinucleotide => proton + Nicotinamide adenine dinucleotide - reduced + Xanthosine 5-phosphate | cytosol | 1.1.1.205 | 1125649.3.3161_19.peg | -
GMPS2: GMP Synthase | ATP + L-glutamine + Water + Xanthosine 5-phosphate => AMP + L-glutamate + GMP + 2 proton + Diphosphate | cytosol | 6.3.5.2 | 1125649.3.3162_17.peg | -
NTD9: 5-Nucleotidase (GMP) | GMP + Water => Guanosine + hydrogenphosphate | cytosol | 3.1.3.5 | ECP02994832_RS18990 | -
GNNUC: Guanosine ribohydrolase | Guanosine + Water => Guanine + D-ribose | cytosol | 3.2.2.1 | ECP02994832_RS21315 or ECP02994832_RS10700 | -
GSNK: guanosine kinase | ATP + Guanosine => ADP + GMP + proton | cytosol | 2.7.1.73 | ECP02994832_RS19005 | -
NTD10: 5-Nucleotidase (XMP) | Water + Xanthosine 5-phosphate => hydrogenphosphate + xanthosine | cytosol | 3.1.3.5 | ECP02994832_RS18990 | -
XTSNH: Xanthosine hydrolase | Water + xanthosine => D-ribose + Xanthine | cytosol | 3.2.2.8 | ECP02994832_RS21315 or ECP02994832_RS10700 | -

Genes: ECP02994832_RS22285, ECP02994832_RS02875, 1125649.3.934_17.peg, ECP02994832_RS19020, ECP02994832_RS02195, ECP02994832_RS05660, ECP02994832_RS05750, 1125649.3.3432.peg, 1125649.3.4880.peg, ECP02994832_RS11670, ECP02994832_RS21215, ECP02994832_RS22280, ECP02994832_RS07120, ECP02994832_RS11305, ECP02994832_RS16700, ECP02994832_RS13585, ECP02994832_RS11310, ECP02994832_RS02980, ECP02994832_RS00825, ECP02994832_RS15830, ECP02994832_RS15145, ECP02994832_RS21530, 1125649.3.527.peg, 1125649.3.3162_17.peg, ECP02994832_RS21315, ECP02994832_RS10700, ECP02994832_RS19005, ECP02994832_RS02335, ECP02994832_RS19995, ECP02994832_RS06670, ECP02994832_RS06665, ECP02994832_RS06660, 1125649.3.3161_19.peg, ECP02994832_RS08525, 1125649.3.3173_16.peg, ECP02994832_RS18990, ECP02994832_RS02970, ECP02994832_RS07100, ECP02994832_RS09045, ECP02994832_RS10370, ECP02994832_RS07675, ECP02994832_RS07680, ECP02994832_RS07670, ECP02994832_RS10375, ECP02994832_RS22170, 1125649.3.3433_9.peg, 1125649.3.3434_10.peg, 1125649.3.3519_20.peg